AGORA2 Enterococcus faecalis ERV81: Vitamin A metabolism
Organism: Enterococcus faecalis ERV81
4 reactions and 8 genes.

1. Retinol Dehydrogenase (All-Trans) (RDH1), EC 1.1.1.1, 1.1.1.105
   NAD+ + All-trans-Retinol <=> H+ + NADH + All-trans-Retinal  (cytosol)
   Genes: HMPREF1341_RS18140 or WP_002359028.1 or HMPREF1341_RS07400 or HMPREF1341_RS17245 or WP_002382342.1

2. Retinol Isomerase (11-Cis) (RETI1), EC 5.2.1.7
   All-trans-Retinol <=> 11-cis-retinol  (cytosol)
   Genes: WP_002357096.1

3. Long-Chain-Alcohol O-Fatty-Acyltransferase (HMR_6671), EC 2.3.1.75, 2.3.1.76, 2.3.1.135
   Palmitoyl-CoA (n-C16:0CoA) + 11-cis-retinol <=> 11-Cis-Retinyl-Palmitate + CoA  (cytosol)
   Genes: WP_002355836.1 or HMPREF1341_RS12865

4. Acyl-CoA:retinol O-acyltransferase (RTNLAT)
   Acyl coenzyme A + All-trans-Retinol <=> Retinyl Ester + CoA + H+  (cytosol)
   Genes: HMPREF1341_RS12865 or WP_002355836.1